# Cardiolipin Biosynthesis CL(18:1(11Z)/20:4(5Z,8Z,11Z,14Z)/18:1(9Z)/22:6(4Z,7Z,10Z,13Z,16Z,19Z)) (SMP0078926, PW079942)

Organism: Bos taurus
Category: Metabolic

## Summary
Cardiolipin (CL) is an important component of the inner mitochondrial membrane where it constitutes about 20% of the total lipid composition. It is essential for the optimal function of numerous enzymes that are involved in mitochondrial energy metabolism. (Wikipedia) Cardiolipin biosynthesis occurs mainly in the mitochondria, but there also exists an alternative synthesis route for CDP-diacylglycerol that takes place in the endoplasmic reticulum. This second route may supplement this pathway. All membrane-localized enzymes are coloured dark green in the image. First, dihydroxyacetone phosphate (or glycerone phosphate) from glycolysis is used by the cytosolic enzyme glycerol-3-phosphate dehydrogenase [NAD(+)] to synthesize sn-glycerol 3-phosphate. Second, the mitochondrial outer membrane enzyme glycerol-3-phosphate acyltransferase esterifies an acyl-group to the sn-1 position of sn-glycerol 3-phosphate to form 1-acyl-sn-glycerol 3-phosphate (lysophosphatidic acid or LPA). Third, the enzyme 1-acyl-sn-glycerol-3-phosphate acyltransferase converts LPA into phosphatidic acid (PA or 1,2-diacyl-sn-glycerol 3-phosphate) by esterifying an acyl-group to the sn-2 position of the glycerol backbone. PA is then transferred to the inner mitochondrial membrane to continue cardiolipin synthesis. Fourth, magnesium-dependent phosphatidate cytidylyltransferase catalyzes the conversion of PA into CDP-diacylglycerol. Fifth, CDP-diacylglycerol--glycerol-3-phosphate 3-phosphatidyltransferase synthesizes phosphatidylglycerophosphate (PGP). Sixth, phosphatidylglycerophosphatase and protein-tyrosine phosphatase dephosphorylates PGP to form phosphatidylglycerol (PG). Last, cardiolipin synthase catalyzes the synthesis of cardiolipin by transferring a phosphatidyl group from a second CDP-diacylglycerol to PG. It requires a divalent metal cation cofactor.

## Reactions and transport
1. NADH + Dihydroxyacetone phosphate + Hydrogen Ion => NAD + Glycerol 3-phosphate; catalysed by Glycerol-3-phosphate dehydrogenase [NAD(+)], cytoplasmic (GPD1)
2. Glycerol 3-phosphate + cis-Vaccenoyl-CoA => Coenzyme A + LPA(18:1(11Z)/0:0); catalysed by Dihydroxyacetone phosphate acyltransferase (GNPAT)
3. Arachidonyl-CoA + LPA(18:1(11Z)/0:0) => Coenzyme A + PA(18:1(11Z)/20:4(5Z,8Z,11Z,14Z)); catalysed by 1-acyl-sn-glycerol-3-phosphate acyltransferase delta (AGPAT4)
4. Transport: PA(18:1(11Z)/20:4(5Z,8Z,11Z,14Z)) [Mitochondrial Outer Membrane] => PA(18:1(11Z)/20:4(5Z,8Z,11Z,14Z)) [Mitochondrial Inner Membrane]
5. Cytidine triphosphate + PA(18:1(11Z)/20:4(5Z,8Z,11Z,14Z)) => CDP-DG(18:1(11Z)/20:4(5Z,8Z,11Z,14Z)) + Pyrophosphate; catalysed by Phosphatidate cytidylyltransferase 2 (CDS2); EC 2.7.7.41
6. CDP-DG(18:1(11Z)/20:4(5Z,8Z,11Z,14Z)) + Glycerol 3-phosphate => Cytidine monophosphate + PGP(18:1(11Z)/20:4(5Z,8Z,11Z,14Z)); catalysed by CDP-diacylglycerol--glycerol-3-phosphate 3-phosphatidyltransferase, mitochondrial (PGS1); EC 2.7.8.5
7. Water + PGP(18:1(11Z)/20:4(5Z,8Z,11Z,14Z)) => PG(18:1(11Z)/20:4(5Z,8Z,11Z,14Z)) + Phosphate; catalysed by Protein tyrosine phosphatase, mitochondrial 1 (PTPMT1)
8. PG(18:1(11Z)/20:4(5Z,8Z,11Z,14Z)) + CDP-DG(18:1(9Z)/22:6(4Z,7Z,10Z,13Z,16Z,19Z)) => Cytidine monophosphate + CL(18:1(11Z)/20:4(5Z,8Z,11Z,14Z)/18:1(9Z)/22:6(4Z,7Z,10Z,13Z,16Z,19Z)); catalysed by CRLS1 protein (CRLS1)

## Linked pathways
Glycolysis via Dihydroxyacetone phosphate

## Proteins
Glycerol-3-phosphate dehydrogenase [NAD(+)], cytoplasmic (GPD1, Q5EA88); Phosphatidate cytidylyltransferase 2 (CDS2, A0JNC1); Dihydroxyacetone phosphate acyltransferase (GNPAT, A4IF87); CDP-diacylglycerol--glycerol-3-phosphate 3-phosphatidyltransferase, mitochondrial (PGS1, Q2KJ28); CRLS1 protein (CRLS1, A5PJS7); Protein tyrosine phosphatase, mitochondrial 1 (PTPMT1, Q2NKZ7); 1-acyl-sn-glycerol-3-phosphate acyltransferase delta (AGPAT4, Q5E9R2)

## Metabolites
Arachidonyl-CoA; CDP-DG(18:1(11Z)/20:4(5Z,8Z,11Z,14Z)); CDP-DG(18:1(9Z)/22:6(4Z,7Z,10Z,13Z,16Z,19Z)); CL(18:1(11Z)/20:4(5Z,8Z,11Z,14Z)/18:1(9Z)/22:6(4Z,7Z,10Z,13Z,16Z,19Z)); Coenzyme A; Cytidine monophosphate; Cytidine triphosphate; Dihydroxyacetone phosphate; Glycerol 3-phosphate; Hydrogen Ion; LPA(18:1(11Z)/0:0); NAD; NADH; PA(18:1(11Z)/20:4(5Z,8Z,11Z,14Z)); PG(18:1(11Z)/20:4(5Z,8Z,11Z,14Z)); PGP(18:1(11Z)/20:4(5Z,8Z,11Z,14Z)); Phosphate; Pyrophosphate; Water; cis-Vaccenoyl-CoA